One subsystem of universal_model_io (krotlkpt/D_glgC_FBA), a genome-scale metabolic model of an organism or community that the file does not name: 242 reactions.
The model file names no subsystems; reactions are grouped by the subsystem or pathway that their identifiers have in BiGG, VMH, KEGG or MetaCyc, so a group may be only a fragment of its pathway.

1. Metabolism (Formation/Degradation) of AlaArgCys
   Alanyl-Arginyl-Cysteine + 2 H2O => L-Alanine + L-Arginine + L-Cysteine  (cytosol)

2. Metabolism (Formation/Degradation) of ArgGlyGly
   L-Arginine + Glycylglycine C4H8N2O3 => Arginyl-Glycyl-Glycine + H2O  (cytosol)

3. Metabolism (Formation/Degradation) of ArgAlaAla
   D-Alanyl-D-alanine + L-Arginine => Arginyl-Alanyl-Alanine + H2O  (cytosol)

4. Metabolism (Formation/Degradation) of AlaArgGly
   Alanyl-Arginyl-Glycine + 2 H2O => L-Alanine + L-Arginine + Glycine  (cytosol)

5. Metabolism (Formation/Degradation) of ArgAlaPhe
   Arginyl-Alanine-Phenylalanine + 2 H2O => L-Alanine + L-Arginine + L-Phenylalanine  (cytosol)

6. Metabolism (Formation/Degradation) of ArgAlaThr
   Arginyl-Alanyl-Threonine + 2 H2O => L-Alanine + L-Arginine + L-Threonine  (cytosol)

7. Metabolism (Formation/Degradation) of ArgArgMet
   Arginyl-Arginyl-Metheonine + 2 H2O => 2 L-Arginine + L-Methionine  (cytosol)

8. Metabolism (Formation/Degradation) of ArgCysGly
   Arginyl-Cystinyl-Glycine + 2 H2O => L-Arginine + L-Cysteine + Glycine  (cytosol)

9. Metabolism (Formation/Degradation) of ArgCysSer
   Arginyl-Cystinyl-Serine + 2 H2O => L-Arginine + L-Cysteine + L-Serine  (cytosol)

10. Metabolism (Formation/Degradation) of ArgGluGlu
   Arginyl-Glutamyl-Glutamate + 2 H2O => L-Arginine + 2 L-Glutamate  (cytosol)

11. Metabolism (Formation/Degradation) of ArgProThr
   Arginyl-Prolyl-Threonine + 2 H2O => L-Arginine + L-Proline + L-Threonine  (cytosol)

12. Metabolism (Formation/Degradation) of ArgtyrVal
   Argtyrval + 2 H2O => L-Arginine + L-Tyrosine + L-Valine  (cytosol)

13. Metabolism (Formation/Degradation) of ArgValTrp
   Arginyl-Valyl-Tryptophan + 2 H2O => L-Arginine + L-Tryptophan + L-Valine  (cytosol)

14. Metabolism (Formation/Degradation) of TrpGlyPhe
   Glycylphenylalanine + L-Tryptophan => H2O + Tryptophanyl-Glycyl-Phenylalanine  (cytosol)

15. Metabolism (Formation/Degradation) of TrpGlyLeu
   Glycylleucine + L-Tryptophan => H2O + Tryptophanyl-Glycyl-Leucine  (cytosol)

16. Metabolism (Formation/Degradation) of TrpProGly
   L-Prolinylglycine + L-Tryptophan => H2O + H+ + Tryptophanyl-Prolyl-Glycine  (cytosol)

17. Metabolism (Formation/Degradation) of AsnAsnArg
   Asparaginyl-Asparaginyl-Arginine + 2 H2O => L-Arginine + 2 L-Asparagine  (cytosol)

18. Metabolism (Formation/Degradation) of AspAsnGlu
   Aspartyl-Asparaginyl-Glutamate + 2 H2O => L-Asparagine + L-Aspartate + L-Glutamate  (cytosol)

19. Metabolism (Formation/Degradation) of AspLysGlu
   Aspartyl-Lysyl-Glutamate + 2 H2O => L-Aspartate + L-Glutamate + L-Lysine  (cytosol)

20. Metabolism (Formation/Degradation) of AspLysHis
   Aspartyl-Lysyl-Histidine + 2 H2O => L-Aspartate + L-Histidine + L-Lysine  (cytosol)

21. Metabolism (Formation/Degradation) of AspProLys
   Aspartyl-Prolyl-Lysine + 2 H2O => L-Aspartate + L-Lysine + L-Proline  (cytosol)

22. Metabolism (Formation/Degradation) of CysAspPhe
   Cystyl-Aspartyl-Phenylalanine + 2 H2O => L-Aspartate + L-Cysteine + L-Phenylalanine  (cytosol)

23. Metabolism (Formation/Degradation) of CysCys
   Cystyl-Cysteine + H2O => 2 L-Cysteine  (cytosol)

24. Metabolism (Formation/Degradation) of CysGlnMet
   Cystyl-Glutaminyl-Methionine + 2 H2O => L-Cysteine + L-Glutamine + L-Methionine  (cytosol)

25. Metabolism (Formation/Degradation) of CysGluTrp
   Cystyl-Glutamyl-Tryptophan + 2 H2O => L-Cysteine + L-Glutamate + L-Tryptophan  (cytosol)

26. Metabolism (Formation/Degradation) of CysSerMet
   Cystyl-Seryl-Methionine + 2 H2O => L-Cysteine + L-Methionine + L-Serine  (cytosol)

27. Metabolism (Formation/Degradation) of GlnHisHis
   Glutaminyl-Histidyl-Histidine + 2 H2O => L-Glutamine + 2 L-Histidine  (cytosol)

28. Metabolism (Formation/Degradation) of GlnLysLys
   Glutaminyl-Lysyl-Lysine + 2 H2O => L-Glutamine + 2 L-Lysine  (cytosol)

29. Metabolism (Formation/Degradation) of GlnLysTrp
   Glutaminyl-Lysyl-Tryptophan + 2 H2O => L-Glutamine + L-Lysine + L-Tryptophan  (cytosol)

30. Metabolism (Formation/Degradation) of GlnTrpGlu
   Glutaminyl-Tryptophanyl-Glutamate + 2 H2O => L-Glutamine + L-Glutamate + L-Tryptophan  (cytosol)

31. Metabolism (Formation/Degradation) of GlntyrLeu
   Glutaminyl-Tyrosyl-Leucine + 2 H2O => L-Glutamine + L-Leucine + L-Tyrosine  (cytosol)

32. Metabolism (Formation/Degradation) of GluArgLeu
   Glutaminyl-Arginyl-Leucine + 2 H2O => L-Arginine + L-Glutamate + L-Leucine  (cytosol)

33. Metabolism (Formation/Degradation) of GluAsnLeu
   Glutaminyl-Asparaginyl-Leucine + 2 H2O => L-Asparagine + L-Glutamate + L-Leucine  (cytosol)

34. Metabolism (Formation/Degradation) of GluGlu
   Glutamyl-Glutamate + H2O => 2 L-Glutamate  (cytosol)

35. Metabolism (Formation/Degradation) of GluTrpAla
   Glutamyl-Tryptophanyl-Alanine + 2 H2O => L-Alanine + L-Glutamate + L-Tryptophan  (cytosol)

36. Metabolism (Formation/Degradation) of GlyHisAsn
   Glycyl-Histidyl-Asparagine + 2 H2O => L-Asparagine + Glycine + L-Histidine  (cytosol)

37. Metabolism (Formation/Degradation) of GlyLysCys
   Glycyl-Lysyl-Cysteine + 2 H2O => L-Cysteine + Glycine + L-Lysine  (cytosol)

38. Metabolism (Formation/Degradation) of GlyLysPhe
   Glycyl-Lysyl-Phenylalanine + 2 H2O => Glycine + L-Lysine + L-Phenylalanine  (cytosol)

39. Metabolism (Formation/Degradation) of GlyValHis
   Glycyl-Valyl-Histidine + 2 H2O => Glycine + L-Histidine + L-Valine  (cytosol)

40. Metabolism (Formation/Degradation) of HisAsp
   H2O + Histidyl-Aspartate => L-Aspartate + L-Histidine  (cytosol)

41. Metabolism (Formation/Degradation) of HisGlnAla
   2 H2O + Histidyl-Glutaminyl-Alanine => L-Alanine + L-Glutamine + L-Histidine  (cytosol)

42. Metabolism (Formation/Degradation) of HisLysAla
   2 H2O + Histidyl-Lysyl-Alanine => L-Alanine + L-Histidine + L-Lysine  (cytosol)

43. Metabolism (Formation/Degradation) of HisLysVal
   2 H2O + Histidyl-Lysyl-Valine => L-Histidine + L-Lysine + L-Valine  (cytosol)

44. Metabolism (Formation/Degradation) of HisMetGln
   2 H2O + Histidyl-Methionyl-Glutamine => L-Glutamine + L-Histidine + L-Methionine  (cytosol)

45. Metabolism (Formation/Degradation) of HisPheArg
   2 H2O + Histidyl-Phenylalanyl-Arginine => L-Arginine + L-Histidine + L-Phenylalanine  (cytosol)

46. Metabolism (Formation/Degradation) of HisProLys
   2 H2O + Histidyl-Prolyl-Lysine => L-Histidine + L-Lysine + L-Proline  (cytosol)

47. Metabolism (Formation/Degradation) of HisTrpHis
   2 H2O + Histidyl-Tryptophanyl-Histidine => 2 L-Histidine + L-Tryptophan  (cytosol)

48. Metabolism (Formation/Degradation) of IleArgIle
   2 H2O + Isoleucyl-Arginyl-Isoleucine => L-Arginine + 2 L-Isoleucine  (cytosol)

49. Metabolism (Formation/Degradation) of IleGlyArg
   2 H2O + Isolecyl-Glycyl-Arginine => L-Arginine + Glycine + L-Isoleucine  (cytosol)

50. Metabolism (Formation/Degradation) of IleProLys
   2 H2O + Isolecyl-Prolyl-Lysine => L-Isoleucine + L-Lysine + L-Proline  (cytosol)

51. Metabolism (Formation/Degradation) of IleSerArg
   2 H2O + Isolecyl-Seryl-Arginine => L-Arginine + L-Isoleucine + L-Serine  (cytosol)

52. Metabolism (Formation/Degradation) of IleTrptyr
   2 H2O + Isolecyl-Tryptophanyl-Tyrosine => L-Isoleucine + L-Tryptophan + L-Tyrosine  (cytosol)

53. Metabolism (Formation/Degradation) of LeuSerTrp
   2 H2O + Leucyl-Seryl-Tryptophan => L-Leucine + L-Serine + L-Tryptophan  (cytosol)

54. Metabolism (Formation/Degradation) of LysArgLeu
   2 H2O + H+ + Lysyl-Arginyl-Leucine => L-Arginine + L-Leucine + L-Lysine  (cytosol)

55. Metabolism (Formation/Degradation) of LysGlnPhe
   2 H2O + Lysyl-Glutaminyl-Phenylalanine => L-Glutamine + L-Lysine + L-Phenylalanine  (cytosol)

56. Metabolism (Formation/Degradation) of LysLysLys
   2 H2O + Lysyl-Lysyl-Lysine => 3 L-Lysine  (cytosol)

57. Metabolism (Formation/Degradation) of LysPheIle
   2 H2O + Lysyl-Phenylalanyl-Isoleucine => L-Isoleucine + L-Lysine + L-Phenylalanine  (cytosol)

58. Metabolism (Formation/Degradation) of LysTrpArg
   2 H2O + Lysyl-Tryptophanyl-Arginine => L-Arginine + L-Lysine + L-Tryptophan  (cytosol)

59. Metabolism (Formation/Degradation) of LystyrIle
   2 H2O + Lysyl-Tyrosyl-Isoleucine => L-Isoleucine + L-Lysine + L-Tyrosine  (cytosol)

60. Metabolism (Formation/Degradation) of LysValPhe
   2 H2O + Lysyl-Valyl-Phenylalanine => L-Lysine + L-Phenylalanine + L-Valine  (cytosol)

61. Metabolism (Formation/Degradation) of MetGlyArg
   2 H2O + Methionyl-Glycyl-Arginine => L-Arginine + Glycine + L-Methionine  (cytosol)

62. Metabolism (Formation/Degradation) of MetHisLys
   2 H2O + Methionyl-Histidyl-Lysine => L-Histidine + L-Lysine + L-Methionine  (cytosol)

63. Metabolism (Formation/Degradation) of MetMetIle
   2 H2O + Methionyl-Methionyl-Isoleucine => L-Isoleucine + 2 L-Methionine  (cytosol)

64. Metabolism (Formation/Degradation) of MetPheArg
   2 H2O + Methionyl-Phenylalanyl-Arginine => L-Arginine + L-Methionine + L-Phenylalanine  (cytosol)

65. Metabolism (Formation/Degradation) of PheGlnPhe
   2 H2O + Phenylalanyl-Glutaminyl-Phenylalanine => L-Glutamine + 2 L-Phenylalanine  (cytosol)

66. Metabolism (Formation/Degradation) of PheLeu
   H2O + Phenylalanyl-Leucine => L-Leucine + L-Phenylalanine  (cytosol)

67. Metabolism (Formation/Degradation) of PheLeuAsp
   2 H2O + Phenylalanyl-Leucyl-Aspartate => L-Aspartate + L-Leucine + L-Phenylalanine  (cytosol)

68. Metabolism (Formation/Degradation) of PhePhe
   H2O + Phenylalanyl-Phenylalanine => 2 L-Phenylalanine  (cytosol)

69. Metabolism (Formation/Degradation) of PhePheAsn
   2 H2O + Phenylalanyl-Phenylalaninyl-Asparagine => L-Asparagine + 2 L-Phenylalanine  (cytosol)

70. Metabolism (Formation/Degradation) of PhePheThr
   2 H2O + Phenylalanyl-Phenylalaninyl-Threonine => 2 L-Phenylalanine + L-Threonine  (cytosol)

71. Metabolism (Formation/Degradation) of PheProArg
   2 H2O + Phenylalanyl-Prolyl-Arginine => L-Arginine + L-Phenylalanine + L-Proline  (cytosol)

72. Metabolism (Formation/Degradation) of ProArgCys
   2 H2O + Prolyl-Arginyl-Cysteine => L-Arginine + L-Cysteine + L-Proline  (cytosol)

73. Metabolism (Formation/Degradation) of ProGlnPro
   2 H2O + Prolyl-Glutaminyl-Proline => L-Glutamine + 2 L-Proline  (cytosol)

74. Metabolism (Formation/Degradation) of ProHistyr
   2 H2O + Prolyl-Histidyl-Tyrosine => H+ + L-Histidine + L-Proline + L-Tyrosine  (cytosol)

75. Metabolism (Formation/Degradation) of ProLysPro
   2 H2O + Prolyl-Lysyl-Proline => L-Lysine + 2 L-Proline  (cytosol)

76. Metabolism (Formation/Degradation) of ProPhe
   H2O + Prolyl-Phenylalanine => L-Phenylalanine + L-Proline  (cytosol)

77. Metabolism (Formation/Degradation) of ProProArg
   2 H2O + Prolyl-Prolyl-Arginine => L-Arginine + 2 L-Proline  (cytosol)

78. Metabolism (Formation/Degradation) of ProProPro
   2 H2O + Prolyl-Prolyl-Proline => 3 L-Proline  (cytosol)

79. Metabolism (Formation/Degradation) of ProValGln
   2 H2O + Prolyl-Valyl-Glutamine => L-Glutamine + L-Proline + L-Valine  (cytosol)

80. Metabolism (Formation/Degradation) of SerArgAla
   2 H2O + Seryl-Arginyl-Alanine => L-Alanine + L-Arginine + L-Serine  (cytosol)

81. Metabolism (Formation/Degradation) of SerArgTrp
   2 H2O + Seryl-Arginyl-Tryptophan => L-Arginine + L-Serine + L-Tryptophan  (cytosol)

82. Metabolism (Formation/Degradation) of SerTrpHis
   2 H2O + Seryl-Tryptophanyl-Histidine => L-Histidine + L-Serine + L-Tryptophan  (cytosol)

83. Metabolism (Formation/Degradation) of ThrArgtyr
   2 H2O + Threonyl-Arginyl-Tyrosine => L-Arginine + L-Threonine + L-Tyrosine  (cytosol)

84. Metabolism (Formation/Degradation) of ThrAsntyr
   2 H2O + Threonyl-Asparaginyl-Tyrosine => L-Asparagine + L-Threonine + L-Tyrosine  (cytosol)

85. Metabolism (Formation/Degradation) of ThrHisHis
   2 H2O + Threonyl-Histidinyl-Histidine => 2 L-Histidine + L-Threonine  (cytosol)

86. Metabolism (Formation/Degradation) of ThrMetArg
   2 H2O + Threonyl-Methionyl-Arginine => L-Arginine + L-Methionine + L-Threonine  (cytosol)

87. Metabolism (Formation/Degradation) of ThrPheArg
   2 H2O + Threonyl-Phenylalanyl-Arginine => L-Arginine + L-Phenylalanine + L-Threonine  (cytosol)

88. Metabolism (Formation/Degradation) of ThrThrArg
   2 H2O + Threonyl-Threonyl-Arginine => L-Arginine + 2 L-Threonine  (cytosol)

89. Metabolism (Formation/Degradation) of TrpAlaPro
   2 H2O + Tryptophanyl-Alanyl-Proline => L-Alanine + L-Proline + L-Tryptophan  (cytosol)

90. Metabolism (Formation/Degradation) of TrpGlnGln
   2 H2O + Tryptophanyl-Glutaminyl-Glutamine => 2 L-Glutamine + L-Tryptophan  (cytosol)

91. Metabolism (Formation/Degradation) of TrpGluGly
   2 H2O + Tryptophanyl-Glutamyl-Glycine => L-Glutamate + Glycine + L-Tryptophan  (cytosol)

92. Metabolism (Formation/Degradation) of TrpGluLeu
   2 H2O + Tryptophanyl-Glutamyl-Leucine => L-Glutamate + L-Leucine + L-Tryptophan  (cytosol)

93. Metabolism (Formation/Degradation) of TrpHisMet
   2 H2O + Tryptophanyl-Histidyl-Methionine => L-Histidine + L-Methionine + L-Tryptophan  (cytosol)

94. Metabolism (Formation/Degradation) of TrpLeuVal
   2 H2O + Tryptophanyl-Leucyl-Valine => L-Leucine + L-Tryptophan + L-Valine  (cytosol)

95. Metabolism (Formation/Degradation) of TrpLys
   H2O + Tryptophanyl-Lysine => L-Lysine + L-Tryptophan  (cytosol)

96. Metabolism (Formation/Degradation) of TrpMetArg
   2 H2O + Tryptophanyl-Methionyl-Arginine => L-Arginine + L-Methionine + L-Tryptophan  (cytosol)

97. Metabolism (Formation/Degradation) of TrpProVal
   2 H2O + Tryptophanyl-Prolyl-Valine => L-Proline + L-Tryptophan + L-Valine  (cytosol)

98. Metabolism (Formation/Degradation) of TrpSertyr
   2 H2O + Tryptophanyl-Seryl-Tyrosine => L-Serine + L-Tryptophan + L-Tyrosine  (cytosol)

99. Metabolism (Formation/Degradation) of TrpThrGlu
   2 H2O + Tryptophanyl-Threonyl-Glutamate => L-Glutamate + L-Threonine + L-Tryptophan  (cytosol)

100. Metabolism (Formation/Degradation) of TrpThrIle
   2 H2O + Tryptophanyl-Threonyl-Isoleucine => L-Isoleucine + L-Threonine + L-Tryptophan  (cytosol)

101. Metabolism (Formation/Degradation) of TrpThrtyr
   2 H2O + Tryptophanyl-Threonyl-Tyrosine => L-Threonine + L-Tryptophan + L-Tyrosine  (cytosol)

102. Metabolism (Formation/Degradation) of TyrAlaPhe
   2 H2O + Tyrosyl-Alaninyl-Phenylalanine => L-Alanine + L-Phenylalanine + L-Tyrosine  (cytosol)

103. Metabolism (Formation/Degradation) of TyrArgGlu
   2 H2O + Tyrosyl-Arginyl-Glutamate => L-Arginine + L-Glutamate + L-Tyrosine  (cytosol)

104. Metabolism (Formation/Degradation) of TyrArgSer
   2 H2O + Tyrosyl-Arginyl-Serine => L-Arginine + L-Serine + L-Tyrosine  (cytosol)

105. Metabolism (Formation/Degradation) of TyrAspArg
   2 H2O + Tyrosyl-Aspartyl-Arginine => L-Arginine + L-Aspartate + L-Tyrosine  (cytosol)

106. Metabolism (Formation/Degradation) of TyrCysGly
   2 H2O + Tyrosyl-Cysteinyl-Glycine => L-Cysteine + Glycine + L-Tyrosine  (cytosol)

107. Metabolism (Formation/Degradation) of TyrPhetyr
   2 H2O + Tyrosyl-Phenylalanyl-Tyrosine => L-Phenylalanine + 2 L-Tyrosine  (cytosol)

108. Metabolism (Formation/Degradation) of TyrValMet
   2 H2O + Tyrosyl-Valyl-Methionine => L-Methionine + L-Tyrosine + L-Valine  (cytosol)

109. Metabolism (Formation/Degradation) of ValArgGly
   2 H2O + Valyl-Arginyl-Glycine => L-Arginine + Glycine + L-Valine  (cytosol)

110. Metabolism (Formation/Degradation) of ValSerArg
   2 H2O + Valyl-Seryl-Arginine => L-Arginine + L-Serine + L-Valine  (cytosol)

111. Metabolism (Formation/Degradation) of ValTrpVal
   2 H2O + Valyl-Tryptophanyl-Valine => L-Tryptophan + 2 L-Valine  (cytosol)

112. Metabolism (Formation/Degradation) of AlaAsnLeu
   Alanyl-Asparaginyl-Leucine + 2 H2O => L-Alanine + L-Asparagine + L-Leucine  (cytosol)

113. Metabolism (Formation/Degradation) of AlaGlyLys
   Alanyl-Glycyl-Lysine + 2 H2O => L-Alanine + Glycine + L-Lysine  (cytosol)

114. Metabolism (Formation/Degradation) of AlaHisAla
   Alanyl-Histidyl-Alanine + 2 H2O => 2 L-Alanine + L-Histidine  (cytosol)

115. Metabolism (Formation/Degradation) of AlaLysThr
   Alanyl-Lysine-Threonine + 2 H2O => L-Alanine + L-Lysine + L-Threonine  (cytosol)

116. Metabolism (Formation/Degradation) of ArgArg
   Arginyl-Arginine + H2O => 2 L-Arginine  (cytosol)

117. Metabolism (Formation/Degradation) of ArgArgLys
   Arginyl-Arginyl-Lysine + 2 H2O => 2 L-Arginine + L-Lysine  (cytosol)

118. Metabolism (Formation/Degradation) of ArgGluPro
   Arginyl-Glutamyl-Proline + 2 H2O => L-Arginine + L-Glutamate + L-Proline  (cytosol)

119. Metabolism (Formation/Degradation) of ArgHisThr
   Arginyl-Histidyl-Threonine + 2 H2O => L-Arginine + L-Histidine + L-Threonine  (cytosol)

120. Metabolism (Formation/Degradation) of ArgLeuPhe
   Arginyl-Leucyl-Phenylalanine + 2 H2O => L-Arginine + L-Leucine + L-Phenylalanine  (cytosol)

121. Metabolism (Formation/Degradation) of ArgLysAsp
   Arginyl-Lysyl-Aspartate + 2 H2O => L-Arginine + L-Aspartate + L-Lysine  (cytosol)

122. Metabolism (Formation/Degradation) of ArgPheArg
   Arginyl-Phenylalanine-Arginine + 2 H2O => 2 L-Arginine + L-Phenylalanine  (cytosol)

123. Metabolism (Formation/Degradation) of ArgProMet
   Arginyl-Prolyl-Methionine + 2 H2O => L-Arginine + L-Methionine + L-Proline  (cytosol)

124. Metabolism (Formation/Degradation) of ArgSerSer
   Arginyl-Seryl-Serine + 2 H2O => L-Arginine + 2 L-Serine  (cytosol)

125. Metabolism (Formation/Degradation) of ArgValCys
   Arginyl-Valyl-Cysteine + 2 H2O => L-Arginine + L-Cysteine + L-Valine  (cytosol)

126. Metabolism (Formation/Degradation) of AsnCysCys
   Asparaginyl-Cysteinyl-Cysteine + 2 H2O => L-Asparagine + 2 L-Cysteine  (cytosol)

127. Metabolism (Formation/Degradation) of AsnMetPro
   Asparaginyl-Methionyl-Proline + 2 H2O => L-Asparagine + L-Methionine + L-Proline  (cytosol)

128. Metabolism (Formation/Degradation) of AsnPheAsp
   Asparaginyl-Phenylalanyl-Aspartate + 2 H2O => L-Asparagine + L-Aspartate + L-Phenylalanine  (cytosol)

129. Metabolism (Formation/Degradation) of AsnPheCys
   Asparaginyl-Phenylalanyl-Cysteine + 2 H2O => L-Asparagine + L-Cysteine + L-Phenylalanine  (cytosol)

130. Metabolism (Formation/Degradation) of AsntyrGly
   Asparaginyl-Tyrosyl-Glycine + 2 H2O => L-Asparagine + Glycine + L-Tyrosine  (cytosol)

131. Metabolism (Formation/Degradation) of AsntyrPhe
   Asparaginyl-Tyrosyl-Phenylalanine + 2 H2O => L-Asparagine + L-Phenylalanine + L-Tyrosine  (cytosol)

132. Metabolism (Formation/Degradation) of AsntyrThr
   Asparaginyl-Tyrosyl-Threonine + 2 H2O => L-Asparagine + L-Threonine + L-Tyrosine  (cytosol)

133. Metabolism (Formation/Degradation) of AspAlaArg
   Asparaginyl-Alanyl-Arginine + 2 H2O => L-Alanine + L-Arginine + L-Aspartate  (cytosol)

134. Metabolism (Formation/Degradation) of AspGlu
   Aspartyl-Glutamate + H2O => L-Aspartate + L-Glutamate  (cytosol)

135. Metabolism (Formation/Degradation) of AspGluPro
   Aspartyl-Glutamyl-Proline + 2 H2O => L-Aspartate + L-Glutamate + L-Proline  (cytosol)

136. Metabolism (Formation/Degradation) of AspGluTrp
   Aspartyl-Glutamyl-Tryptophan + 2 H2O => L-Aspartate + L-Glutamate + L-Tryptophan  (cytosol)

137. Metabolism (Formation/Degradation) of AspHisCys
   Aspartyl-Histidyl-Cysteine + 2 H2O => L-Aspartate + L-Cysteine + L-Histidine  (cytosol)

138. Metabolism (Formation/Degradation) of AspHisPro
   Aspartyl-Histidyl-Proline + 2 H2O => L-Aspartate + L-Histidine + L-Proline  (cytosol)

139. Metabolism (Formation/Degradation) of AspMetAsp
   Aspartyl-Methionyl-Aspartate + 2 H2O => 2 L-Aspartate + L-Methionine  (cytosol)

140. Metabolism (Formation/Degradation) of AspValAsn
   Aspartyl-Valyl-Asparagine + 2 H2O => L-Asparagine + L-Aspartate + L-Valine  (cytosol)

141. Metabolism (Formation/Degradation) of CysAsnMet
   Cystyl-Asparaginyl-Methionine + 2 H2O => L-Asparagine + L-Cysteine + L-Methionine  (cytosol)

142. Metabolism (Formation/Degradation) of CysGluHis
   Cystyl-Glutamyl-Histidine + 2 H2O => L-Cysteine + L-Glutamate + L-Histidine  (cytosol)

143. Metabolism (Formation/Degradation) of CysLeuThr
   Cystyl-Leucyl-Threonine + 2 H2O => L-Cysteine + L-Leucine + L-Threonine  (cytosol)

144. Metabolism (Formation/Degradation) of CystyrAsn
   Cystyl-Tyrosyl-Asparagine + 2 H2O => L-Asparagine + L-Cysteine + L-Tyrosine  (cytosol)

145. Metabolism (Formation/Degradation) of GlnAsnGln
   Glutaminyl-Asparaginyl-Glutamine + 2 H2O => L-Asparagine + 2 L-Glutamine  (cytosol)

146. Metabolism (Formation/Degradation) of GlnHisLys
   Glutaminyl-Histidyl-Lysine + 2 H2O => L-Glutamine + L-Histidine + L-Lysine  (cytosol)

147. Metabolism (Formation/Degradation) of GlnProGlu
   Glutaminyl-Prolyl-Glutamate + 2 H2O => L-Glutamine + L-Glutamate + L-Proline  (cytosol)

148. Metabolism (Formation/Degradation) of GluIleLys
   Glutamyl-Isoleucyl-Lysine + 2 H2O => L-Glutamate + L-Isoleucine + L-Lysine  (cytosol)

149. Metabolism (Formation/Degradation) of GluLeu
   Glutamyl-Leucine + H2O => L-Glutamate + L-Leucine  (cytosol)

150. Metabolism (Formation/Degradation) of GluMet
   Glutamyl-Methionine + H2O => L-Glutamate + L-Methionine  (cytosol)

151. Metabolism (Formation/Degradation) of GluMetHis
   Glutamyl-Methioninyl-Histidine + 2 H2O => L-Glutamate + L-Histidine + L-Methionine  (cytosol)

152. Metabolism (Formation/Degradation) of GluThr
   Glutamyl-Threonine + H2O => L-Glutamate + L-Threonine  (cytosol)

153. Metabolism (Formation/Degradation) of GluThrLys
   Glutamyl-Threonyl-Lysine + 2 H2O => L-Glutamate + L-Lysine + L-Threonine  (cytosol)

154. Metabolism (Formation/Degradation) of GlyHisLys
   Glycyl-Histidyl-Lysine + 2 H2O => Glycine + L-Histidine + L-Lysine  (cytosol)

155. Metabolism (Formation/Degradation) of GlytyrLys
   Glycyl-Tyrosyl-Lysine + 2 H2O => Glycine + L-Lysine + L-Tyrosine  (cytosol)

156. Metabolism (Formation/Degradation) of HisArgCys
   2 H2O + Histidyl-Arginyl-Cysteine => L-Arginine + L-Cysteine + L-Histidine  (cytosol)

157. Metabolism (Formation/Degradation) of HisArgSer
   2 H2O + Histidyl-Arginyl-Serine => L-Arginine + L-Histidine + L-Serine  (cytosol)

158. Metabolism (Formation/Degradation) of HisCysCys
   2 H2O + Histidyl-Cystyl-Cysteine => 2 L-Cysteine + L-Histidine  (cytosol)

159. Metabolism (Formation/Degradation) of HisGlu
   H2O + Histidyl-Glutamate => L-Glutamate + L-Histidine  (cytosol)

160. Metabolism (Formation/Degradation) of HisGluGln
   2 H2O + Histidyl-Glutamyl-Glutamine => L-Glutamine + L-Glutamate + L-Histidine  (cytosol)

161. Metabolism (Formation/Degradation) of HisGlyLys
   2 H2O + Histidyl-Lysyl-Lysine => Glycine + L-Histidine + L-Lysine  (cytosol)

162. Metabolism (Formation/Degradation) of HisHisLys
   2 H2O + Histidyl-Histidyl-Lysine => 2 L-Histidine + L-Lysine  (cytosol)

163. Metabolism (Formation/Degradation) of HisLysGlu
   2 H2O + Histidyl-Lysyl-Glutamate => L-Glutamate + L-Histidine + L-Lysine  (cytosol)

164. Metabolism (Formation/Degradation) of HisLysIle
   2 H2O + Histidyl-Lysyl-Isoleucine => L-Histidine + L-Isoleucine + L-Lysine  (cytosol)

165. Metabolism (Formation/Degradation) of HisLysThr
   2 H2O + Histidyl-Lysyl-Threonine => L-Histidine + L-Lysine + L-Threonine  (cytosol)

166. Metabolism (Formation/Degradation) of HisMet
   H2O + Histidyl-Methionine => L-Histidine + L-Methionine  (cytosol)

167. Metabolism (Formation/Degradation) of IleAsnHis
   2 H2O + Isoleucyl-Asparaginyl-Histidine => L-Asparagine + L-Histidine + L-Isoleucine  (cytosol)

168. Metabolism (Formation/Degradation) of IleAsp
   H2O + Isolecyl-Aspartate => L-Aspartate + L-Isoleucine  (cytosol)

169. Metabolism (Formation/Degradation) of IleGlnGlu
   2 H2O + Isolecyl-Glutaminyl-Glutamate => L-Glutamine + L-Glutamate + L-Isoleucine  (cytosol)

170. Metabolism (Formation/Degradation) of LeuAlaArg
   2 H2O + Leucyl-Alanyl-Arginine => L-Alanine + L-Arginine + L-Leucine  (cytosol)

171. Metabolism (Formation/Degradation) of LeuAsnAsp
   2 H2O + Leucyl-Asparaginyl-Aspartate => L-Asparagine + L-Aspartate + L-Leucine  (cytosol)

172. Metabolism (Formation/Degradation) of LeuAspLys
   2 H2O + Leucyl-Aspartyl-Lysine => L-Aspartate + L-Leucine + L-Lysine  (cytosol)

173. Metabolism (Formation/Degradation) of LeuLeuTrp
   2 H2O + Leucyl-Leucyl-Tryptophan => 2 L-Leucine + L-Tryptophan  (cytosol)

174. Metabolism (Formation/Degradation) of LeuPro
   H2O + Leucyl-Proline => L-Leucine + L-Proline  (cytosol)

175. Metabolism (Formation/Degradation) of LeuProArg
   2 H2O + Leucyl-Prolyl-Arginine => L-Arginine + L-Leucine + L-Proline  (cytosol)

176. Metabolism (Formation/Degradation) of LeuTrp
   H2O + Leucyl-Tryptophan => L-Leucine + L-Tryptophan  (cytosol)

177. Metabolism (Formation/Degradation) of LeuTrpArg
   2 H2O + Leucyl-Tryptophanyl-Arginine => L-Arginine + L-Leucine + L-Tryptophan  (cytosol)

178. Metabolism (Formation/Degradation) of Leutyrtyr
   2 H2O + Leucyl-Tyrosyl-Tyrosine => L-Leucine + 2 L-Tyrosine  (cytosol)

179. Metabolism (Formation/Degradation) of LeuVal
   H2O + Leucyl-Valine => L-Leucine + L-Valine  (cytosol)

180. Metabolism (Formation/Degradation) of LysCysHis
   2 H2O + Lysyl-Cysteinyl-Histidine => L-Cysteine + L-Histidine + L-Lysine  (cytosol)

181. Metabolism (Formation/Degradation) of LysGluGlu
   2 H2O + Lysyl-Glutamyl-Glutamate => 2 L-Glutamate + L-Lysine  (cytosol)

182. Metabolism (Formation/Degradation) of LysValTrp
   2 H2O + Lysyl-Valyl-Tryptophan => L-Lysine + L-Tryptophan + L-Valine  (cytosol)

183. Metabolism (Formation/Degradation) of MetArgLeu
   2 H2O + Methionyl-Arginyl-Leucine => L-Arginine + L-Leucine + L-Methionine  (cytosol)

184. Metabolism (Formation/Degradation) of MetAsntyr
   2 H2O + Methionyl-Asparaginyl-Tyrosine => L-Asparagine + L-Methionine + L-Tyrosine  (cytosol)

185. Metabolism (Formation/Degradation) of MetGlntyr
   2 H2O + Methionyl-Glutaminyl-Tyrosine => L-Glutamine + L-Methionine + L-Tyrosine  (cytosol)

186. Metabolism (Formation/Degradation) of MetTrpPhe
   2 H2O + Methionyl-Tryptophanyl-Phenylalanine => L-Methionine + L-Phenylalanine + L-Tryptophan  (cytosol)

187. Metabolism (Formation/Degradation) of PheAsnMet
   2 H2O + Phenylalanyl-Asparaginyl-Methionine => L-Asparagine + L-Methionine + L-Phenylalanine  (cytosol)

188. Metabolism (Formation/Degradation) of PheAsp
   H2O + Phenylalanyl-Aspartate => L-Aspartate + L-Phenylalanine  (cytosol)

189. Metabolism (Formation/Degradation) of PheLeuHis
   2 H2O + Phenylalanyl-Leucyl-Histidine => L-Histidine + L-Leucine + L-Phenylalanine  (cytosol)

190. Metabolism (Formation/Degradation) of PheLysAla
   2 H2O + Phenylalanyl-Lysyl-Alanine => L-Alanine + L-Lysine + L-Phenylalanine  (cytosol)

191. Metabolism (Formation/Degradation) of PheLysPro
   2 H2O + Phenylalanyl-Lysyl-Proline => L-Lysine + L-Phenylalanine + L-Proline  (cytosol)

192. Metabolism (Formation/Degradation) of PheSerTrp
   2 H2O + Phenylalanyl-Seryl-Tryptophan => L-Phenylalanine + L-Serine + L-Tryptophan  (cytosol)

193. Metabolism (Formation/Degradation) of PheThrLys
   2 H2O + Phenylalanyl-Threonyl-Lysine => L-Lysine + L-Phenylalanine + L-Threonine  (cytosol)

194. Metabolism (Formation/Degradation) of PheTrpLeu
   2 H2O + Phenylalanyl-Tryptophanyl-Leucine => L-Leucine + L-Phenylalanine + L-Tryptophan  (cytosol)

195. Metabolism (Formation/Degradation) of Phetyr
   H2O + Phenylalanyl-Tyrosine => L-Phenylalanine + L-Tyrosine  (cytosol)

196. Metabolism (Formation/Degradation) of PhetyrGln
   2 H2O + Phenylalanyl-Tyrosinyl-Glutamine => L-Glutamine + L-Phenylalanine + L-Tyrosine  (cytosol)

197. Metabolism (Formation/Degradation) of PhetyrLys
   2 H2O + Phenylalanyl-Tyrosinyl-Lysine => L-Lysine + L-Phenylalanine + L-Tyrosine  (cytosol)

198. Metabolism (Formation/Degradation) of ProArgAsp
   2 H2O + Prolyl-Arginyl-Aspartate => L-Arginine + L-Aspartate + L-Proline  (cytosol)

199. Metabolism (Formation/Degradation) of ProAsnCys
   2 H2O + Prolyl-Asparaginyl-Cysteine => L-Asparagine + L-Cysteine + L-Proline  (cytosol)

200. Metabolism (Formation/Degradation) of ProCys
   H2O + Prolyl-Cysteine => L-Cysteine + L-Proline  (cytosol)

201. Metabolism (Formation/Degradation) of ProGluLys
   2 H2O + Prolyl-Glutamatsyl-Lysine => L-Glutamate + L-Lysine + L-Proline  (cytosol)

202. Metabolism (Formation/Degradation) of ProHis
   H2O + Prolyl-Histidine => L-Histidine + L-Proline  (cytosol)

203. Metabolism (Formation/Degradation) of ProLeuArg
   2 H2O + Prolyl-Leucyl-Arginine => L-Arginine + L-Leucine + L-Proline  (cytosol)

204. Metabolism (Formation/Degradation) of ProTrpLys
   2 H2O + Prolyl-Tryptophanyl-Lysine => L-Lysine + L-Proline + L-Tryptophan  (cytosol)

205. Metabolism (Formation/Degradation) of ProTrpThr
   2 H2O + Prolyl-Tryptophanyl-Threonine => L-Proline + L-Threonine + L-Tryptophan  (cytosol)

206. Metabolism (Formation/Degradation) of SerCysArg
   2 H2O + Seryl-Cysteinyl-Arginine => L-Arginine + L-Cysteine + L-Serine  (cytosol)

207. Metabolism (Formation/Degradation) of SerGlyGlu
   2 H2O + Seryl-Glycyl-Glutamate => L-Glutamate + Glycine + L-Serine  (cytosol)

208. Metabolism (Formation/Degradation) of SerLysHis
   2 H2O + Seryl-Lysyl-Histidine => L-Histidine + L-Lysine + L-Serine  (cytosol)

209. Metabolism (Formation/Degradation) of SerPheLys
   2 H2O + Seryl-Phenylalanyl-Lysine => L-Lysine + L-Phenylalanine + L-Serine  (cytosol)

210. Metabolism (Formation/Degradation) of ThrGlnGlu
   2 H2O + Threonyl-Glutaminyl-Glutamate => L-Glutamine + L-Glutamate + L-Threonine  (cytosol)

211. Metabolism (Formation/Degradation) of ThrGlntyr
   2 H2O + Threonyl-Glutaminyl-Tyrosine => L-Glutamine + L-Threonine + L-Tyrosine  (cytosol)

212. Metabolism (Formation/Degradation) of ThrIleArg
   2 H2O + Threonyl-Isoleucyl-Arginine => L-Arginine + L-Isoleucine + L-Threonine  (cytosol)

213. Metabolism (Formation/Degradation) of ThrSerArg
   2 H2O + Threonyl-Seryl-Arginine => L-Arginine + L-Serine + L-Threonine  (cytosol)

214. Metabolism (Formation/Degradation) of ThrtyrMet
   2 H2O + Threonyl-Tyrosyl-Methionine => L-Methionine + L-Threonine + L-Tyrosine  (cytosol)

215. Metabolism (Formation/Degradation) of TrpArgAla
   2 H2O + Tryptophanyl-Arginyl-Alanine => L-Alanine + L-Arginine + L-Tryptophan  (cytosol)

216. Metabolism (Formation/Degradation) of TrpAspAsp
   2 H2O + Tryptophanyl-Aspartyl-Aspartate => 2 L-Aspartate + L-Tryptophan  (cytosol)

217. Metabolism (Formation/Degradation) of TrpGluPro
   2 H2O + Tryptophanyl-Glutamyl-Proline => L-Glutamate + L-Proline + L-Tryptophan  (cytosol)

218. Metabolism (Formation/Degradation) of TrpGlutyr
   2 H2O + Tryptophanyl-Glutamyl-Tyrosine => L-Glutamate + L-Tryptophan + L-Tyrosine  (cytosol)

219. Metabolism (Formation/Degradation) of TrpGlyVal
   2 H2O + Tryptophanyl-Glycyl-Valine => Glycine + L-Tryptophan + L-Valine  (cytosol)

220. Metabolism (Formation/Degradation) of TrpIleLys
   2 H2O + Tryptophanyl-Isoleucyl-Lysine => L-Isoleucine + L-Lysine + L-Tryptophan  (cytosol)

221. Metabolism (Formation/Degradation) of TrpIleTrp
   2 H2O + Tryptophanyl-Isoleucyl-Tryptophan => L-Isoleucine + 2 L-Tryptophan  (cytosol)

222. Metabolism (Formation/Degradation) of TrpMetVal
   2 H2O + Tryptophanyl-Methionyl-Valine => L-Methionine + L-Tryptophan + L-Valine  (cytosol)

223. Metabolism (Formation/Degradation) of TrpPhe
   H2O + Tryptophanyl-Phenylalanine => L-Phenylalanine + L-Tryptophan  (cytosol)

224. Metabolism (Formation/Degradation) of TrpProLeu
   2 H2O + Tryptophanyl-Prolyl-Leucine => L-Leucine + L-Proline + L-Tryptophan  (cytosol)

225. Metabolism (Formation/Degradation) of TrptyrGln
   2 H2O + Tryptophanyl-Tyrosyl-Glutamine => L-Glutamine + L-Tryptophan + L-Tyrosine  (cytosol)

226. Metabolism (Formation/Degradation) of Trptyrtyr
   2 H2O + Tryptophanyl-Tyrosyl-Tyrosine => L-Tryptophan + 2 L-Tyrosine  (cytosol)

227. Metabolism (Formation/Degradation) of TrpValAsp
   2 H2O + Tryptophanyl-Valyl-Aspartate => L-Aspartate + L-Tryptophan + L-Valine  (cytosol)

228. Metabolism (Formation/Degradation) of TyrAla
   H2O + Tyrosyl-Alanine => L-Alanine + L-Tyrosine  (cytosol)

229. Metabolism (Formation/Degradation) of TyrCysThr
   2 H2O + Tyrosyl-Cysteinyl-Threonine => L-Cysteine + L-Threonine + L-Tyrosine  (cytosol)

230. Metabolism (Formation/Degradation) of TyrGlu
   H2O + Tyrosyl-Glutamate => L-Glutamate + L-Tyrosine  (cytosol)

231. Metabolism (Formation/Degradation) of TyrLeuArg
   2 H2O + Tyrosyl-Leucyl-Arginine => L-Arginine + L-Leucine + L-Tyrosine  (cytosol)

232. Metabolism (Formation/Degradation) of TyrThr
   H2O + Tyrosyl-Threonine => L-Threonine + L-Tyrosine  (cytosol)

233. Metabolism (Formation/Degradation) of TyrTrpPhe
   2 H2O + Tyrosyl-Tryptophanyl-Phenylalanine => L-Phenylalanine + L-Tryptophan + L-Tyrosine  (cytosol)

234. Metabolism (Formation/Degradation) of Tyrtyr
   H2O + Tyrosyl-Tyrosine => 2 L-Tyrosine  (cytosol)

235. Metabolism (Formation/Degradation) of ValHisAsn
   2 H2O + Valyl-Histidyl-Asparagine => L-Asparagine + L-Histidine + L-Valine  (cytosol)

236. Metabolism (Formation/Degradation) of ValLeuPhe
   2 H2O + Valyl-Leucyl-Phenylalanine => L-Leucine + L-Phenylalanine + L-Valine  (cytosol)

237. Metabolism (Formation/Degradation) of ValLystyr
   2 H2O + Valyl-Lysyl-Tyrosine => L-Lysine + L-Tyrosine + L-Valine  (cytosol)

238. Metabolism (Formation/Degradation) of ValPheArg
   2 H2O + Valyl-Phenylalanyl-Arginine => L-Arginine + L-Phenylalanine + L-Valine  (cytosol)

239. Metabolism (Formation/Degradation) of ValProTrp
   2 H2O + Valyl-Prolyl-Tryptophan => L-Proline + L-Tryptophan + L-Valine  (cytosol)

240. Metabolism (Formation/Degradation) of ValTrpPhe
   2 H2O + Valyl-Tryptophanyl-Phenylalanine => L-Phenylalanine + L-Tryptophan + L-Valine  (cytosol)

241. Metabolism (Formation/Degradation) of ValVal
   H2O + Valyl-Valine => 2 L-Valine  (cytosol)

242. Metabolism (Formation/Degradation) of TrpGlyAsp
   2 H2O + Tryptophanyl-Glycyl-Aspartate => L-Aspartate + Glycine + L-Tryptophan  (cytosol)

Subsystem: Peptide metabolism